Metabolic pathways - Caproicibacterium amylolyticum (part 3 of 5)
KEGG pathway caml01100
Organism: Caproicibacterium amylolyticum (Prokaryotes > Bacteria > Clostridia > Caproicibacterium)
The steps and any description are KEGG's general ones. This genome's genes are matched to them by orthology.

Deoxyribonucleotide biosynthesis, ADP/GDP/CDP/UDP => dATP/dGTP/dCTP/dUTP (module M00053, partly present)
5. New starting compound: CDP <=> dCDP. Reaction R02024. No gene is listed for this step.
6. dCDP <=> dCTP. ATP + dCDP <=> ADP + dCTP (R02326, EC 2.7.4.6). Catalysed by nucleoside-diphosphate kinase: H6X83_12165.
7. New starting compound: UDP <=> dUDP. Reaction R02018. No gene is listed for this step.
8. dUDP <=> dUTP. Reaction R02331 (H6X83_12165), as in step 2 of module M00938.

Adenine ribonucleotide degradation, AMP => Urate (module M00958, partly present)
1. AMP <=> IMP. Reaction R00181. No gene is listed for this step.
2. IMP <=> Inosine. IMP + H2O <=> Inosine + Orthophosphate (R01126, EC 3.1.3.5). Catalysed by 5'-nucleotidase / UDP-sugar diphosphatase: H6X83_01400.
3. From the substrate of step 1: AMP <=> Adenosine. AMP + H2O <=> Adenosine + Orthophosphate (R00183, EC 3.1.3.5). Catalysed by 5'-nucleotidase / UDP-sugar diphosphatase: H6X83_01400.
4. Adenosine <=> Inosine. Adenosine + H2O <=> Inosine + Ammonia (R01560, EC 3.5.4.4). Catalysed by adenosine deaminase: add (H6X83_03205); purine-nucleoside/S-methyl-5'-thioadenosine phosphorylase / adenosine deaminase: pgeF (H6X83_06305).
5. Inosine <=> Hypoxanthine. Inosine + Orthophosphate <=> Hypoxanthine + alpha-D-Ribose 1-phosphate (R01863, EC 2.4.2.1). Catalysed by purine-nucleoside phosphorylase: H6X83_02785; purine-nucleoside/S-methyl-5'-thioadenosine phosphorylase / adenosine deaminase: pgeF.
6. Hypoxanthine <=> Xanthine. Reaction R01768 or R01769. No gene is listed for this step.
7. Xanthine <=> Urate. Reaction R02103 or R02107. No gene is listed for this step.

Tyrosine biosynthesis, chorismate => HPP => tyrosine (module M00025, partly present)
1. Chorismate <=> Prephenate (R01715, EC 5.4.99.5). Catalysed by chorismate mutase / prephenate dehydratase: H6X83_01150.
2. Prephenate <=> 3-(4-Hydroxyphenyl)pyruvate. Prephenate + NAD+ <=> 3-(4-Hydroxyphenyl)pyruvate + CO2 + NADH + H+ (R01728, EC 1.3.1.12). Catalysed by prephenate dehydrogenase: H6X83_01170.
3. 3-(4-Hydroxyphenyl)pyruvate <=> L-Tyrosine. L-Tyrosine + 2-Oxoglutarate <=> 3-(4-Hydroxyphenyl)pyruvate + L-Glutamate (R00734, EC 2.6.1.9). Catalysed by histidinol-phosphate aminotransferase: H6X83_02395, H6X83_06930.

C10-C20 isoprenoid biosynthesis, bacteria (module M00364, partly present)
1. Dimethylallyl diphosphate + Isopentenyl diphosphate <=> Geranyl diphosphate. Dimethylallyl diphosphate + Isopentenyl diphosphate <=> Diphosphate + Geranyl diphosphate (R01658, EC 2.5.1.1). Catalysed by geranylgeranyl diphosphate synthase, type II: H6X83_08915.
2. Geranyl diphosphate + Isopentenyl diphosphate <=> trans,trans-Farnesyl diphosphate. Geranyl diphosphate + Isopentenyl diphosphate <=> Diphosphate + trans,trans-Farnesyl diphosphate (R02003, EC 2.5.1.10). Catalysed by geranylgeranyl diphosphate synthase, type II: H6X83_08915.
3. trans,trans-Farnesyl diphosphate + Isopentenyl diphosphate <=> Geranylgeranyl diphosphate. trans,trans-Farnesyl diphosphate + Isopentenyl diphosphate <=> Diphosphate + Geranylgeranyl diphosphate (R02061, EC 2.5.1.29). Catalysed by geranylgeranyl diphosphate synthase, type II: H6X83_08915.

Polyamine biosynthesis, arginine => agmatine => putrescine => spermidine (module M00133, partly present)
1. L-Arginine <=> Agmatine. L-Arginine <=> Agmatine + CO2 (R00566, EC 4.1.1.19). Catalysed by arginine decarboxylase: H6X83_04290.
2. Agmatine <=> Putrescine. Agmatine + H2O <=> Putrescine + Urea (R01157, EC 3.5.3.11). Catalysed by agmatinase: speB (H6X83_04300).
3. New starting compound: S-Adenosyl-L-methionine <=> S-Adenosylmethioninamine. Reaction R00178. No gene is listed for this step.
4. S-Adenosylmethioninamine + Putrescine <=> Spermidine. S-Adenosylmethioninamine + Putrescine <=> 5'-Methylthioadenosine + Spermidine (R01920, EC 2.5.1.16). Catalysed by spermidine synthase: speE (H6X83_04295).

Isoleucine biosynthesis, pyruvate => 2-oxobutanoate (module M00535, partly present)
1. Pyruvate <=> (R)-2-Methylmalate. Reaction R07399. No gene is listed for this step.
2. (R)-2-Methylmalate <=> 2-Methylmaleate. (R)-2-Methylmalate <=> 2-Methylmaleate + H2O (R03896, EC 4.2.1.35). Catalysed by 3-isopropylmalate/(R)-2-methylmalate dehydratase large subunit: leuC; 3-isopropylmalate/(R)-2-methylmalate dehydratase small subunit: leuD.
3. 2-Methylmaleate <=> D-erythro-3-Methylmalate. 2-Methylmaleate + H2O <=> D-erythro-3-Methylmalate (R03898, EC 4.2.1.35). Catalysed by 3-isopropylmalate/(R)-2-methylmalate dehydratase large subunit: leuC; 3-isopropylmalate/(R)-2-methylmalate dehydratase small subunit: leuD.
4. D-erythro-3-Methylmalate <=> 2-Oxobutanoate. 2-Oxobutanoate + CO2 + NADH + H+ <=> D-erythro-3-Methylmalate + NAD+ (R00994, EC 1.1.1.85). Catalysed by 3-isopropylmalate dehydrogenase: leuB.

Cysteine biosynthesis, methionine => cysteine (module M00609, partly present)
1. L-Methionine <=> S-Adenosyl-L-methionine. Orthophosphate + Diphosphate + S-Adenosyl-L-methionine <=> ATP + L-Methionine + H2O (R00177, EC 2.5.1.6). Catalysed by S-adenosylmethionine synthetase: H6X83_08055.
2. S-Adenosyl-L-methionine <=> S-Adenosyl-L-homocysteine. Reaction R10404. No gene is listed for this step.
3. S-Adenosyl-L-homocysteine <=> S-Ribosyl-L-homocysteine. S-Adenosyl-L-homocysteine + H2O <=> S-Ribosyl-L-homocysteine + Adenine (R00194, EC 3.2.2.9). Catalysed by adenosylhomocysteine nucleosidase: H6X83_01695.
4. S-Ribosyl-L-homocysteine <=> L-Homocysteine. S-Ribosyl-L-homocysteine <=> (S)-4,5-Dihydroxypentane-2,3-dione + L-Homocysteine (R01291, EC 4.4.1.21). Catalysed by S-ribosylhomocysteine lyase: H6X83_08855.
5. L-Homocysteine <=> L-Cystathionine. Reaction R10305. No gene is listed for this step.
6. L-Cystathionine <=> L-Cysteine. Reaction R01001. No gene is listed for this step.

Thiamine biosynthesis, archaea, AIR (+ NAD+) => TMP/TPP (module M00896, partly present)
1. Glycine + NAD+ <=> ADP-5-ethyl-4-methylthiazole-2-carboxylate. Reaction R12026. No gene is listed for this step.
2. ADP-5-ethyl-4-methylthiazole-2-carboxylate <=> 2-(2-Carboxy-4-methylthiazol-5-yl)ethyl phosphate. Reaction R10711. No gene is listed for this step.
3. New starting compound: Aminoimidazole ribotide <=> 4-Amino-2-methyl-5-(phosphooxymethyl)pyrimidine. Aminoimidazole ribotide + S-Adenosyl-L-methionine <=> 4-Amino-2-methyl-5-(phosphooxymethyl)pyrimidine + 5'-Deoxyadenosine + L-Methionine + Formate + CO (R03472, EC 4.1.99.17). Catalysed by phosphomethylpyrimidine synthase: thiC (H6X83_09780).
4. 4-Amino-2-methyl-5-(phosphooxymethyl)pyrimidine <=> 4-Amino-5-hydroxymethyl-2-methylpyrimidine diphosphate. Reaction R04509 (thiD), as in step 3 of module M00899.
5. 4-Amino-5-hydroxymethyl-2-methylpyrimidine diphosphate + 2-(2-Carboxy-4-methylthiazol-5-yl)ethyl phosphate <=> Thiamin monophosphate. 4-Amino-5-hydroxymethyl-2-methylpyrimidine diphosphate + 2-(2-Carboxy-4-methylthiazol-5-yl)ethyl phosphate <=> Thiamin monophosphate + Diphosphate + CO2 (R10712, EC 2.5.1.3). Catalysed by thiamine-phosphate pyrophosphorylase: thiE.
6. Thiamin monophosphate <=> Thiamin diphosphate. Reaction R00617. No gene is listed for this step.

Serine biosynthesis, glycerate-3P => serine (module M00020, partly present)
1. 3-Phospho-D-glycerate <=> 3-Phosphonooxypyruvate. 3-Phospho-D-glycerate + NAD+ <=> 3-Phosphonooxypyruvate + NADH + H+ (R01513, EC 1.1.1.95). Catalysed by D-3-phosphoglycerate dehydrogenase / 2-oxoglutarate reductase: H6X83_02350, H6X83_11640.
2. 3-Phosphonooxypyruvate <=> O-Phospho-L-serine. O-Phospho-L-serine + 2-Oxoglutarate <=> 3-Phosphonooxypyruvate + L-Glutamate (R04173, EC 2.6.1.52). Catalysed by phosphoserine aminotransferase: serC (H6X83_11645).
3. O-Phospho-L-serine <=> L-Serine. Reaction R00582. No gene is listed for this step.

Acylglycerol degradation (module M00098, partly present)
1. Triacylglycerol <=> 1,2-Diacyl-sn-glycerol. Triacylglycerol + H2O <=> 1,2-Diacyl-sn-glycerol + Fatty acid (R02250, EC 3.1.1.3). Catalysed by triacylglycerol lipase: H6X83_07905.
2. 1,2-Diacyl-sn-glycerol <=> 1-Acylglycerol. 1,2-Diacyl-sn-glycerol + H2O <=> 1-Acylglycerol + Fatty acid (R02687, EC 3.1.1.3). Catalysed by triacylglycerol lipase: H6X83_07905.
3. 1-Acylglycerol <=> Glycerol. Reaction R01351. No gene is listed for this step.

Glycogen degradation, glycogen => glucose-6P (module M00855, partly present)
1. Starch <=> D-Glucose 1-phosphate. Starch + Orthophosphate <=> Amylose + D-Glucose 1-phosphate (R02111, EC 2.4.1.1). Catalysed by glycogen phosphorylase: H6X83_00275, H6X83_03195; 4-alpha-glucanotransferase: malQ (H6X83_03190).
2. D-Glucose 1-phosphate <=> D-Glucose 6-phosphate (R08639, EC 5.4.2.2). Catalysed by phosphoglucomutase: H6X83_11045, H6X83_14190.

Guanine ribonucleotide degradation, GMP => Urate (module M00959, partly present)
1. GMP <=> Guanosine. GMP + H2O <=> Guanosine + Orthophosphate (R01227, EC 3.1.3.5). Catalysed by 5'-nucleotidase / UDP-sugar diphosphatase: H6X83_01400.
2. Guanosine <=> Guanine. Guanosine + Orthophosphate <=> Guanine + alpha-D-Ribose 1-phosphate (R02147, EC 2.4.2.1). Catalysed by purine-nucleoside phosphorylase: H6X83_02785; purine-nucleoside/S-methyl-5'-thioadenosine phosphorylase / adenosine deaminase: pgeF.
3. Guanine <=> Xanthine. Reaction R01676. No gene is listed for this step.
4. Xanthine <=> Urate. Reaction R02103 or R02107. No gene is listed for this step.

Further reactions
- Hexanoyl-CoA <=> trans-Hex-2-enoyl-CoA. Hexanoyl-CoA + FAD <=> trans-Hex-2-enoyl-CoA + FADH2 (R04751, EC 1.3.8.1). Catalysed by butyryl-CoA dehydrogenase: H6X83_06060.
- 3-Oxohexanoyl-CoA <=> Butanoyl-CoA + Acetyl-CoA. Acetyl-CoA + Butanoyl-CoA <=> CoA + 3-Oxohexanoyl-CoA (R01177, EC 2.3.1.9). Catalysed by acetyl-CoA C-acetyltransferase: H6X83_06045.
- Butanoyl-CoA <=> Crotonoyl-CoA. Butanoyl-CoA + FAD <=> FADH2 + Crotonoyl-CoA (R01175, EC 1.3.8.1). Catalysed by butyryl-CoA dehydrogenase: H6X83_06060.
- Crotonoyl-CoA <=> (S)-3-Hydroxybutanoyl-CoA. (S)-3-Hydroxybutanoyl-CoA <=> Crotonoyl-CoA + H2O (R03026, EC 4.2.1.150). Catalysed by short-chain-enoyl-CoA hydratase: H6X83_06050.
- Acetoacetyl-CoA <=> Acetyl-CoA. 2 Acetyl-CoA <=> CoA + Acetoacetyl-CoA (R00238, EC 2.3.1.9). Catalysed by acetyl-CoA C-acetyltransferase: H6X83_06045.
- Fumarate <=> (S)-Malate. (S)-Malate <=> Fumarate + H2O (R01082, EC 4.2.1.2). Catalysed by fumarate hydratase subunit alpha: H6X83_03030; fumarate hydratase subunit beta: H6X83_03115.
- Acetyl-CoA <=> Pyruvate. 2 Reduced ferredoxin + Acetyl-CoA + CO2 + 2 H+ <=> 2 Oxidized ferredoxin + Pyruvate + CoA (R01196, EC 1.2.7.1). Catalysed by pyruvate-ferredoxin/flavodoxin oxidoreductase: nifJ (H6X83_00820).
- Acetyl-CoA <=> Pyruvate. Pyruvate + CoA + Oxidized flavodoxin <=> Acetyl-CoA + CO2 + Reduced flavodoxin (R10866, EC 1.2.8.1). Catalysed by pyruvate-ferredoxin/flavodoxin oxidoreductase: nifJ.
- Pyruvate <=> Phosphoenolpyruvate. ATP + Pyruvate + Orthophosphate <=> AMP + Phosphoenolpyruvate + Diphosphate (R00206, EC 2.7.9.1). Catalysed by pyruvate, orthophosphate dikinase: H6X83_00080.
- 2-Oxoglutarate <=> L-Glutamate. L-Glutamate + NADP+ + H2O <=> 2-Oxoglutarate + Ammonia + NADPH + H+ (R00248, EC 1.4.1.13, 1.4.1.4). Catalysed by glutamate dehydrogenase (NADP+): gdhA (H6X83_08825); glutamate synthase (NADPH) small chain: gltA (H6X83_06525).
- GTP <=> Formamidopyrimidine nucleoside triphosphate. GTP + H2O <=> Formamidopyrimidine nucleoside triphosphate (R00428, EC 3.5.4.16). Catalysed by GTP cyclohydrolase I: H6X83_06765.
- Formamidopyrimidine nucleoside triphosphate <=> 2,5-Diaminopyrimidine nucleoside triphosphate. Formamidopyrimidine nucleoside triphosphate + H2O <=> 2,5-Diaminopyrimidine nucleoside triphosphate + Formate (R05046, EC 3.5.4.16). Catalysed by GTP cyclohydrolase I: H6X83_06765.
- 2,5-Diaminopyrimidine nucleoside triphosphate <=> 2,5-Diamino-6-(5'-triphosphoryl-3',4'-trihydroxy-2'-oxopentyl)-amino-4-oxopyrimidine (R05048, EC 3.5.4.16). Catalysed by GTP cyclohydrolase I: H6X83_06765.
- 2,5-Diamino-6-(5'-triphosphoryl-3',4'-trihydroxy-2'-oxopentyl)-amino-4-oxopyrimidine <=> 7,8-Dihydroneopterin 3'-triphosphate. 7,8-Dihydroneopterin 3'-triphosphate + H2O <=> 2,5-Diamino-6-(5'-triphosphoryl-3',4'-trihydroxy-2'-oxopentyl)-amino-4-oxopyrimidine (R04639, EC 3.5.4.16). Catalysed by GTP cyclohydrolase I: H6X83_06765.
- 6-(Hydroxymethyl)-7,8-dihydropterin <=> Dihydropteroate. 6-(Hydroxymethyl)-7,8-dihydropterin + 4-Aminobenzoate <=> Dihydropteroate + H2O (R03066, EC 2.5.1.15). Catalysed by dihydropteroate synthase: folP (H6X83_01640).
- 6-Hydroxymethyl-7,8-dihydropterin diphosphate <=> Dihydropteroate. 6-Hydroxymethyl-7,8-dihydropterin diphosphate + 4-Aminobenzoate <=> Diphosphate + Dihydropteroate (R03067, EC 2.5.1.15). Catalysed by dihydropteroate synthase: folP.
- Dihydropteroate <=> Dihydrofolate. ATP + Dihydropteroate + L-Glutamate <=> ADP + Orthophosphate + Dihydrofolate (R02237, EC 6.3.2.12, 6.3.2.17). Catalysed by dihydrofolate synthase / folylpolyglutamate synthase: H6X83_10810.
- 5'-Methylthioadenosine <=> 5-Methylthio-D-ribose. 5'-Methylthioadenosine + H2O <=> Adenine + 5-Methylthio-D-ribose (R01401, EC 3.2.2.9). Catalysed by adenosylhomocysteine nucleosidase: H6X83_01695.
- 5'-Methylthioadenosine <=> S-Methyl-5-thio-D-ribose 1-phosphate. 5'-Methylthioadenosine + Orthophosphate <=> Adenine + S-Methyl-5-thio-D-ribose 1-phosphate (R01402, EC 2.4.2.28). Catalysed by purine-nucleoside/S-methyl-5'-thioadenosine phosphorylase / adenosine deaminase: pgeF.
- Cobalt-precorrin 6 <=> Cobalt-dihydro-precorrin 6. Cobalt-precorrin 6 + NADH + H+ <=> Cobalt-dihydro-precorrin 6 + NAD+ (R05812, EC 1.3.1.106). Catalysed by precorrin-6A/cobalt-precorrin-6A reductase: H6X83_12645.
- Cobalt-dihydro-precorrin 6 <=> Cobalt-precorrin 7. Cobalt-dihydro-precorrin 6 + S-Adenosyl-L-methionine <=> Cobalt-precorrin 7 + S-Adenosyl-L-homocysteine + CO2 (R07774, EC 2.1.1.196). Catalysed by precorrin-6B C5,15-methyltransferase / cobalt-precorrin-6B C5,C15-methyltransferase: cbiT (H6X83_14045).
- Cobalt-precorrin 7 <=> Cobalt-precorrin 8. Cobalt-precorrin 7 + S-Adenosyl-L-methionine <=> Cobalt-precorrin 8 + S-Adenosyl-L-homocysteine (R07775, EC 2.1.1.289). Catalysed by precorrin-6B C5,15-methyltransferase / cobalt-precorrin-6B C5,C15-methyltransferase: cbiT.
- Cobyrinate <=> Cob(II)yrinate a,c diamide. Cobyrinate + 2 L-Glutamine + 2 ATP + 2 H2O <=> Cob(II)yrinate a,c diamide + 2 L-Glutamate + 2 ADP + 2 Orthophosphate (R05815, EC 6.3.5.11). Catalysed by cobyrinic acid a,c-diamide synthase: H6X83_12650.
- L-2-Aminoadipate <=> 2-Oxoadipate. L-2-Aminoadipate + 2-Oxoglutarate <=> 2-Oxoadipate + L-Glutamate (R01939, EC 2.6.1.39). Catalysed by 2-aminoadipate transaminase: H6X83_01620.
- Precorrin 6X <=> Precorrin 6Y. Precorrin 6Y + NADP+ <=> Precorrin 6X + NADPH + H+ (R05150, EC 1.3.1.54). Catalysed by precorrin-6A/cobalt-precorrin-6A reductase: H6X83_12645.
- Precorrin 6Y <=> Precorrin 8X. 2 S-Adenosyl-L-methionine + Precorrin 6Y <=> 2 S-Adenosyl-L-homocysteine + Precorrin 8X + CO2 (R05149, EC 2.1.1.132). Catalysed by precorrin-6B C5,15-methyltransferase / cobalt-precorrin-6B C5,C15-methyltransferase: cbiT.
- Hydrogenobyrinate <=> Hydrogenobyrinate a,c diamide. Hydrogenobyrinate + 2 L-Glutamine + 2 ATP + 2 H2O <=> Hydrogenobyrinate a,c diamide + 2 Orthophosphate + 2 L-Glutamate + 2 ADP (R05224, EC 6.3.5.9). Catalysed by cobyrinic acid a,c-diamide synthase: H6X83_12650.
- D-Glycerate <=> 2-Phospho-D-glycerate. D-Glycerate + ATP <=> 2-Phospho-D-glycerate + ADP (R08572, EC 2.7.1.165). Catalysed by glycerate 2-kinase: H6X83_12565.
- alpha-D-Glucose 6-phosphate <=> beta-D-Glucose 6-phosphate (R02739, EC 5.3.1.9). Catalysed by glucose-6-phosphate isomerase: H6X83_06345.
- L-Glutamate <=> L-Glutamyl-tRNA(Glu). tRNA(Glu) + L-Glutamate + ATP <=> L-Glutamyl-tRNA(Glu) + Diphosphate + AMP (R05578, EC 6.1.1.17). Catalysed by glutamyl-tRNA synthetase: H6X83_06035.
- 2-Phosphoglycolate <=> Glycolate. 2-Phosphoglycolate + H2O <=> Glycolate + Orthophosphate (R01334, EC 3.1.3.18). Catalysed by phosphoglycolate phosphatase: H6X83_01445, H6X83_12175.
- Glyoxylate + L-Glutamate <=> 2-Oxoglutarate + Glycine. Glycine + 2-Oxoglutarate <=> Glyoxylate + L-Glutamate (R00372, EC 2.6.1.-). Catalysed by 2-aminoadipate transaminase: H6X83_01620.
- Glyoxylate <=> Glycine. L-Alanine + Glyoxylate <=> Pyruvate + Glycine (R00369, EC 2.6.1.-). Catalysed by 2-aminoadipate transaminase: H6X83_01620.
- Uridine <=> alpha-D-Ribose 1-phosphate. Uridine + Orthophosphate <=> Uracil + alpha-D-Ribose 1-phosphate (R01876, EC 2.4.2.2). Catalysed by pyrimidine-nucleoside phosphorylase: H6X83_10635.
- Adenylyl-[sulfur-carrier protein] <=> Thiocarboxy-[sulfur-carrier protein]. [Enzyme]-S-sulfanylcysteine + Adenylyl-[sulfur-carrier protein] + Reduced acceptor <=> AMP + Thiocarboxy-[sulfur-carrier protein] + [Enzyme]-cysteine + Acceptor (R07461, EC 2.8.1.4). Catalysed by tRNA uracil 4-sulfurtransferase: thiI (H6X83_00790).
- beta-D-Glucuronoside <=> D-Glucuronate. H2O + beta-D-Glucuronoside <=> D-Glucuronate + Alcohol (R01478, EC 3.2.1.31). Catalysed by beta-glucuronidase: uidA (H6X83_00730).
- Xylitol <=> D-Xylulose. Xylitol + NAD+ <=> D-Xylulose + NADH + H+ (R01896, EC 1.1.1.14). Catalysed by L-iditol 2-dehydrogenase: H6X83_11160.
- D-Xylulose <=> D-Xylulose 5-phosphate. ATP + D-Xylulose <=> ADP + D-Xylulose 5-phosphate (R01639, EC 2.7.1.17). Catalysed by xylulokinase: xylB (H6X83_09840).
- Cob(II)yrinate a,c diamide <=> Adenosyl cobyrinate a,c diamide. 2 ATP + 2 Cob(II)yrinate a,c diamide + [Reduced NADPH---hemoprotein reductase] <=> 2 Triphosphate + 2 Adenosyl cobyrinate a,c diamide + [Oxidized NADPH---hemoprotein reductase] (R12184, EC 2.5.1.17). Catalysed by cob(I)alamin adenosyltransferase: H6X83_11235.
- N1-(5-Phospho-alpha-D-ribosyl)-5,6-dimethylbenzimidazole <=> alpha-Ribazole. N1-(5-Phospho-alpha-D-ribosyl)-5,6-dimethylbenzimidazole + H2O <=> alpha-Ribazole + Orthophosphate (R04594, EC 3.1.3.73). Catalysed by alpha-ribazole phosphatase: H6X83_00955.
- (GlcA)2 (GlcNAc)1 (S)1 <=> (GlcA)1 (GlcNAc)1 (S)1. G13040 + H2O <=> G09660 + D-Glucuronate (R07818, EC 3.2.1.31). Catalysed by beta-glucuronidase: uidA.
- (3S)-3-Hydroxyadipyl-CoA <=> 3-Oxoadipyl-CoA. (3S)-3-Hydroxyadipyl-CoA + NAD+ <=> 3-Oxoadipyl-CoA + NADH + H+ (R06941, EC 1.1.1.157). Catalysed by 3-hydroxybutyryl-CoA dehydrogenase: H6X83_06055.
- L-Formylkynurenine <=> L-Kynurenine. L-Formylkynurenine + H2O <=> Formate + L-Kynurenine (R01959, EC 3.5.1.9). Catalysed by arylformamidase: H6X83_01700.
- L-Leucine <=> 4-Methyl-2-oxopentanoate. L-Leucine + 2-Oxoglutarate <=> 4-Methyl-2-oxopentanoate + L-Glutamate (R01090, EC 2.6.1.42). Catalysed by branched-chain amino acid aminotransferase: H6X83_08870.
- D-Fructose 6-phosphate <=> D-Mannose 6-phosphate. D-Mannose 6-phosphate <=> D-Fructose 6-phosphate (R00772, EC 5.3.1.8). Catalysed by mannose-6-phosphate isomerase: H6X83_11050.
- Anthraniloyl-CoA <=> 2-Methylquinolin-4-ol. Anthraniloyl-CoA + 2 Malonyl-CoA <=> 2-Methylquinolin-4-ol + 3 CO2 + 3 CoA (R12049, EC 2.3.1.-). Catalysed by acyl carrier protein: acpP (H6X83_01185), H6X83_07120.
- Indoleglycerol phosphate <=> Indole. Indoleglycerol phosphate <=> Indole + D-Glyceraldehyde 3-phosphate (R02340, EC 4.2.1.20). Catalysed by tryptophan synthase alpha chain: H6X83_14100; tryptophan synthase beta chain: trpB.
- Nitrogen <=> Ammonia. 16 ATP + Nitrogen + 8 Reduced ferredoxin + 8 H+ + 16 H2O <=> 16 Orthophosphate + 16 ADP + 8 Oxidized ferredoxin + 2 Ammonia + Hydrogen (R05185, EC 1.18.6.1). Catalysed by nitrogenase molybdenum-iron protein alpha chain: H6X83_09880; nitrogenase iron protein NifH: nifH (H6X83_09895); nitrogenase molybdenum-iron protein beta chain: H6X83_09875.
- CO2 <=> CO. CO + H2O + 2 Oxidized ferredoxin <=> CO2 + 2 Reduced ferredoxin + 2 H+ (R07157, EC 1.2.7.4). Catalysed by anaerobic carbon-monoxide dehydrogenase iron sulfur subunit: H6X83_09385.
- 5,10-Methylenetetrahydrofolate <=> 5-Methyltetrahydrofolate. 5-Methyltetrahydrofolate + NAD+ <=> 5,10-Methylenetetrahydrofolate + NADH + H+ (R07168, EC 1.5.1.54). Catalysed by methylenetetrahydrofolate reductase (NADH): metF (H6X83_06820), H6X83_09040.
- 2-Oxo-3-hydroxy-4-phosphobutanoate <=> O-Phospho-4-hydroxy-L-threonine. O-Phospho-4-hydroxy-L-threonine + 2-Oxoglutarate <=> 2-Oxo-3-hydroxy-4-phosphobutanoate + L-Glutamate (R05085, EC 2.6.1.52). Catalysed by phosphoserine aminotransferase: serC.
- Cadaverine <=> 5-Aminopentanal. Cadaverine + 2-Oxoglutarate <=> 5-Aminopentanal + L-Glutamate (R12214, EC 2.6.1.82). Catalysed by putrescine aminotransferase: H6X83_12845.
- Thiamin monophosphate <=> Thiamine. Thiamin monophosphate + H2O <=> Thiamine + Orthophosphate (R02135, EC 3.1.3.100). Catalysed by ribosome biogenesis GTPase / thiamine phosphate phosphatase: rsgA (H6X83_06495).
- Thiamine <=> Thiamin diphosphate. ATP + Thiamine <=> AMP + Thiamin diphosphate (R00619, EC 2.7.6.2). Catalysed by thiamine pyrophosphokinase: H6X83_06500.
- L-Threonine <=> 2-Oxobutanoate. L-Threonine <=> 2-Oxobutanoate + Ammonia (R00996, EC 4.3.1.19). Catalysed by threonine dehydratase: H6X83_01125.
- (Gal)1 (GlcNAc)2 (S)1 <=> (Gal)1 (GlcNAc)1 (S)1. G13074 + H2O <=> G01391 + N-Acetyl-D-glucosamine (R07809, EC 3.2.1.52). Catalysed by hexosaminidase: H6X83_11500.
- (Gal)1 (GlcNAc)2 (S)2 <=> (Gal)1 (GlcNAc)1 (S)1. G13073 + H2O <=> G01391 + N-Acetyl-D-glucosamine 6-sulfate (R07810, EC 3.2.1.52). Catalysed by hexosaminidase: H6X83_11500.
- Ammonia <=> L-Glutamine. ATP + L-Glutamate + Ammonia <=> ADP + Orthophosphate + L-Glutamine (R00253, EC 6.3.1.2). Catalysed by glutamine synthetase: H6X83_02670, H6X83_09370, H6X83_09400.
- Propanoyl-CoA <=> Propenoyl-CoA. Electron-transferring flavoprotein + Propanoyl-CoA <=> Reduced electron-transferring flavoprotein + Propenoyl-CoA (R04432, EC 1.3.8.1). Catalysed by butyryl-CoA dehydrogenase: H6X83_06060.
- O-Phospho-L-homoserine <=> L-Threonine. O-Phospho-L-homoserine + H2O <=> L-Threonine + Orthophosphate (R01466, EC 4.2.3.1). Catalysed by threonine synthase: H6X83_06575.
- L-Ribulose 5-phosphate <=> D-Xylulose 5-phosphate (R05850, EC 5.1.3.4). Catalysed by L-ribulose-5-phosphate 4-epimerase: H6X83_11345.
- L-Serine <=> Pyruvate. L-Serine <=> Pyruvate + Ammonia (R00220, EC 4.3.1.17, 4.3.1.19). Catalysed by L-serine dehydratase: sdaAB (H6X83_06875), sdaAA (H6X83_06880); threonine dehydratase: H6X83_01125.
- D-Glucose 1-phosphate <=> CDP-glucose. CTP + D-Glucose 1-phosphate <=> Diphosphate + CDP-glucose (R00956, EC 2.7.7.33). Catalysed by glucose-1-phosphate cytidylyltransferase: H6X83_03565, rfbF (H6X83_03570).
- S-Adenosyl-L-methionine <=> S-Adenosyl-L-homocysteine. S-Adenosyl-L-methionine + DNA cytosine <=> S-Adenosyl-L-homocysteine + 5-Methylcytosine in DNA (R04858, EC 2.1.1.37). Catalysed by DNA (cytosine-5)-methyltransferase 1: dcm (H6X83_04885), H6X83_11940, H6X83_13440.
- N-Acetylputrescine <=> N4-Acetylaminobutanal. N-Acetylputrescine + H2O + Oxygen <=> N4-Acetylaminobutanal + Ammonia + Hydrogen peroxide (R04025, EC 1.4.3.4). Catalysed by monoamine oxidase: H6X83_07895.
- 1-Acyl-sn-glycerol 3-phosphate <=> Phosphatidate. Phosphatidate + CoA <=> 1-Acyl-sn-glycerol 3-phosphate + Acyl-CoA (R02241, EC 2.3.1.51). Catalysed by 1-acyl-sn-glycerol-3-phosphate acyltransferase: H6X83_07320, H6X83_07325.
- dTDP-4-dehydro-beta-L-rhamnose <=> dTDP-L-rhamnose. dTDP-L-rhamnose + NADP+ <=> dTDP-4-dehydro-beta-L-rhamnose + NADPH + H+ (R02777, EC 1.1.1.133). Catalysed by dTDP-4-dehydrorhamnose reductase: H6X83_05910.
- (S)-1-Pyrroline-5-carboxylate <=> L-Proline. L-Proline + NAD+ <=> (S)-1-Pyrroline-5-carboxylate + NADH + H+ (R01248, EC 1.5.1.2). Catalysed by pyrroline-5-carboxylate reductase: proC.
- Prephenate <=> Phenylpyruvate. Prephenate <=> Phenylpyruvate + H2O + CO2 (R01373, EC 4.2.1.51). Catalysed by chorismate mutase / prephenate dehydratase: H6X83_01150.
- Phenylpyruvate <=> L-Phenylalanine. L-Phenylalanine + 2-Oxoglutarate <=> Phenylpyruvate + L-Glutamate (R00694, EC 2.6.1.9). Catalysed by histidinol-phosphate aminotransferase: H6X83_02395, H6X83_06930.
- alpha-D-Glucose 6-phosphate <=> D-Glucose 1-phosphate. D-Glucose 1-phosphate <=> alpha-D-Glucose 6-phosphate (R00959, EC 5.4.2.2). Catalysed by phosphoglucomutase: H6X83_11045, H6X83_14190.
- Phosphatidate <=> CDP-diacylglycerol. CTP + Phosphatidate <=> Diphosphate + CDP-diacylglycerol (R01799, EC 2.7.7.41). Catalysed by phosphatidate cytidylyltransferase: H6X83_06970.
- L-Arogenate <=> L-Phenylalanine. L-Arogenate <=> L-Phenylalanine + H2O + CO2 (R00691, EC 4.2.1.51). Catalysed by chorismate mutase / prephenate dehydratase: H6X83_01150.
- Betaine aldehyde <=> Betaine. Betaine aldehyde + NAD+ + H2O <=> Betaine + NADH + 2 H+ (R02565, EC 1.2.1.8). Catalysed by betaine-aldehyde dehydrogenase: H6X83_12850.
- Betaine aldehyde <=> Betaine. Betaine aldehyde + NADP+ + H2O <=> Betaine + NADPH + 2 H+ (R02566, EC 1.2.1.8). Catalysed by betaine-aldehyde dehydrogenase: H6X83_12850.
- UDP-N-acetyl-alpha-D-glucosamine <=> UDP-N-acetyl-D-mannosamine (R00420, EC 5.1.3.14). Catalysed by UDP-N-acetylglucosamine 2-epimerase (non-hydrolysing): wecB (H6X83_04695).
- Ubiquinone + NADH + H+ => Ubiquinol + NAD+. Ubiquinone + NADH + H+ + 4 H+ <=> Ubiquinol + NAD+ + 4 H+ (R11945, EC 7.1.1.2). Catalysed by bidirectional [NiFe] hydrogenase diaphorase subunit: H6X83_11110.
- D-Ribose 5-phosphate <=> 5-Phospho-alpha-D-ribose 1-diphosphate. ATP + D-Ribose 5-phosphate <=> AMP + 5-Phospho-alpha-D-ribose 1-diphosphate (R01049, EC 2.7.6.1). Catalysed by ribose-phosphate pyrophosphokinase: H6X83_00090.
- D-Ribose 5-phosphate + D-Glyceraldehyde 3-phosphate + L-Glutamine <=> Pyridoxal phosphate. D-Ribose 5-phosphate + D-Glyceraldehyde 3-phosphate + L-Glutamine <=> Pyridoxal phosphate + L-Glutamate + 3 H2O + Orthophosphate (R10089, EC 4.3.3.6). Catalysed by pyridoxal 5'-phosphate synthase pdxS subunit: pdxS (H6X83_03780); pyridoxal 5'-phosphate synthase pdxT subunit: pdxT (H6X83_03775).
- Glucosyl-4,4'-diaponeurosporenoate <=> Staphyloxanthin (R07656, EC 2.3.1.-). Catalysed by glycosyl-4,4'-diaponeurosporenoate acyltransferase: H6X83_12135.
- Malonyl-[acyl-carrier protein] + Hexadecanoyl-[acp] <=> 3-Oxostearoyl-[acp]. Hexadecanoyl-[acp] + Malonyl-[acyl-carrier protein] <=> 3-Oxostearoyl-[acp] + Acyl-carrier protein + CO2 (R07762, EC 2.3.1.179). Catalysed by 3-oxoacyl-[acyl-carrier-protein] synthase II: fabF.
- 3-Oxostearoyl-[acp] <=> (3R)-3-Hydroxyoctadecanoyl-[acyl-carrier protein]. 3-Oxostearoyl-[acp] + NADPH + H+ <=> (3R)-3-Hydroxyoctadecanoyl-[acyl-carrier protein] + NADP+ (R07763, EC 1.1.1.100). Catalysed by 3-oxoacyl-[acyl-carrier protein] reductase: fabG.
- (3R)-3-Hydroxyoctadecanoyl-[acyl-carrier protein] <=> (2E)-Octadecenoyl-[acp]. (3R)-3-Hydroxyoctadecanoyl-[acyl-carrier protein] <=> (2E)-Octadecenoyl-[acp] + H2O (R07764, EC 2.3.1.-, 4.2.1.-). Catalysed by 3-hydroxyacyl-[acyl-carrier-protein] dehydratase: H6X83_07090.
- (2E)-Octadecenoyl-[acp] <=> Octadecanoyl-[acyl-carrier protein]. (2E)-Octadecenoyl-[acp] + NADH + H+ <=> Octadecanoyl-[acyl-carrier protein] + NAD+ (R07765, EC 1.3.1.9). Catalysed by enoyl-[acyl-carrier protein] reductase II: fabK.
- CoA <=> Acyl-carrier protein. CoA + Apo-[acyl-carrier protein] <=> Adenosine 3',5'-bisphosphate + Acyl-carrier protein (R01625, EC 2.7.8.7). Catalysed by holo-[acyl-carrier protein] synthase: acpS (H6X83_08165).
- Pantetheine 4'-phosphate <=> Dephospho-CoA. Dephospho-CoA + H2O <=> Pantetheine 4'-phosphate + AMP (R03036, EC 3.6.1.9). Catalysed by nucleoside triphosphate diphosphatase: H6X83_02990.
- Acetoacetyl-CoA <=> (S)-3-Hydroxybutanoyl-CoA. (S)-3-Hydroxybutanoyl-CoA + NADP+ <=> Acetoacetyl-CoA + NADPH + H+ (R01976, EC 1.1.1.157). Catalysed by 3-hydroxybutyryl-CoA dehydrogenase: H6X83_06055.
- Propanoyl-CoA <=> Propanoyl phosphate. Propanoyl-CoA + Orthophosphate <=> Propanoyl phosphate + CoA (R00921, EC 2.3.1.8). Catalysed by phosphate acetyltransferase: pta.
- Fumarate <=> L-Aspartate. L-Aspartate <=> Fumarate + Ammonia (R00490, EC 4.3.1.1). Catalysed by aspartate ammonia-lyase: H6X83_13850.
- L-Glutamate <=> L-Glutamine. L-Glutamine + H2O <=> L-Glutamate + Ammonia (R00256, EC 6.3.5.5). Catalysed by carbamoyl-phosphate synthase large subunit: carB; carbamoyl-phosphate synthase small subunit: H6X83_08810.
- 2-Oxoglutaramate <=> 2-Oxoglutarate. 2-Oxoglutaramate + H2O <=> 2-Oxoglutarate + Ammonia (R00269, EC 3.5.1.3). Catalysed by omega-amidase: H6X83_05625.
- L-Glutamate <=> D-Glutamate (R00260, EC 5.1.1.3). Catalysed by glutamate racemase: H6X83_01000.
- 2-Oxoglutarate <=> L-Glutamate. 2 L-Glutamate + NADP+ <=> L-Glutamine + 2-Oxoglutarate + NADPH + H+ (R00114, EC 1.4.1.13). Catalysed by glutamate synthase (NADPH) small chain: gltA.
- (4R)-4-Hydroxy-2-oxoglutarate <=> L-erythro-4-Hydroxyglutamate. D-Aspartate + (4R)-4-Hydroxy-2-oxoglutarate <=> Oxaloacetate + L-erythro-4-Hydroxyglutamate (R05053, EC 2.6.1.21). Catalysed by D-alanine transaminase: H6X83_02380.
- Pyridoxine <=> Pyridoxine phosphate. ATP + Pyridoxine <=> ADP + Pyridoxine phosphate (R01909, EC 2.7.1.35). Catalysed by pyridoxine kinase: H6X83_11605.
- Glycine <=> L-Threonine. L-Threonine <=> Glycine + Acetaldehyde (R00751, EC 4.1.2.48). Catalysed by threonine aldolase: H6X83_01385.
- Ammonia <=> Hydroxylamine. Ammonia + NAD+ + H2O <=> Hydroxylamine + NADH + H+ (R00143, EC 1.7.99.1). Catalysed by hydroxylamine reductase: hcp (H6X83_04655), hcp (H6X83_12940).
- Acetyl phosphate <=> Acetate. Acetyl phosphate + H2O <=> Acetate + Orthophosphate (R00317, EC 3.6.1.7). Catalysed by acylphosphatase: H6X83_03220.
- Pyruvate <=> Acetyl-CoA. Acetyl-CoA + Formate <=> CoA + Pyruvate (R00212, EC 2.3.1.54). Catalysed by formate C-acetyltransferase: pflB (H6X83_14055).
- Pyruvate <=> (S)-Lactate. (S)-Lactate + NAD+ <=> Pyruvate + NADH + H+ (R00703, EC 1.1.1.27). Catalysed by L-lactate dehydrogenase: H6X83_08990, H6X83_12140.
- Pyruvate <=> L-Cysteine. L-Cysteine + H2O <=> Hydrogen sulfide + Pyruvate + Ammonia (R00782, EC 4.4.1.13). Catalysed by cysteine-S-conjugate beta-lyase: H6X83_09725, H6X83_11285.
